A KEGG organism pathway
Organism: Erwinia sp. Ejp617 (Prokaryotes > Bacteria > Enterobacteria > Erwinia)
Derived from the reference map by orthology, which does not show that the pathway is active here.

Interactions and regulation (reference wiring, genes placed by orthology):
- Key: -> activation, -| inhibition, => induced expression, =| repressed expression, --- binding, -+- dissociation, ..> indirect effect, -/- lost interaction, ... state change.
- ptsI -> ptsH (phosphorylation)
- ptsH -> the complex of crr + ptsG; ptsG; crr; scrA; the complex of bglF + bglE + celC; mtlA; the complex of srlE + srlB + srlA (phosphorylation)
- The complex of crr + ptsG is linked to D-Glucose 6-phosphate (relation type not given)
- ptsG is linked to N-Acetyl-D-glucosamine 6-phosphate (relation type not given)
- crr is linked to Maltose 6'-phosphate/D-Glucose 6-phosphate (relation type not given)
- scrA is linked to Sucrose 6-phosphate (relation type not given)
- crr is linked to Arbutin 6-phosphate/Salicin 6-phosphate/6-Phospho-beta-D-glucosyl-(1,4)-D-glucose (relation type not given)
- crr is linked to N-Acetylmuramic acid 6-phosphate (relation type not given)
- crr is linked to alpha,alpha'-Trehalose 6-phosphate (relation type not given)
- The complex of srlE + srlB + srlA is linked to Sorbitol 6-phosphate (relation type not given)
- mtlA is linked to D-Mannitol 1-phosphate (relation type not given)
- The complex of bglF + bglE + celC is linked to N,N'-Diacetylchitobiose 6'-phosphate/6-Phospho-beta-D-glucosyl-(1,4)-D-glucose (relation type not given)
- ptsI -> fruB/ptsH (phosphorylation)
- fruB/ptsH -> fruA (phosphorylation)
- D-Glucose is linked to the complex of crr + ptsG (relation type not given)
- fruK is linked to beta-D-Fructose 1,6-bisphosphate (relation type not given)
- N-Acetyl-D-glucosamine is linked to ptsG (relation type not given)
- Maltose/D-Glucose is linked to crr (relation type not given)
- ptsP -> EJP617_14880 [ptsO] (phosphorylation)
- EJP617_14880 [ptsO] -> ptsN (phosphorylation)
- Sucrose is linked to scrA (relation type not given)
- Arbutin/Salicin/Cellobiose is linked to crr (relation type not given)
- Nitrogen is linked to ptsN (relation type not given)
- alpha,alpha-Trehalose is linked to crr (relation type not given)
- N-Acetylmuramate is linked to crr (relation type not given)
- D-Sorbitol is linked to the complex of srlE + srlB + srlA (relation type not given)
- Mannitol is linked to mtlA (relation type not given)
- Cellobiose/Chitobiose is linked to the complex of bglF + bglE + celC (relation type not given)

Genes:
- ptsI (EJP617_35430): phosphoenolpyruvate-protein phosphotransferase [K08483; EC 2.7.3.9]
- ptsH (EJP617_35420): PTS system phosphohistidinoprotein-hexose phosphotransferase subunit Hpr [K02784]
- crr (EJP617_35440): PTS system glucose-specific transporter subunit [K02777; EC 2.7.1.-]
- ptsG (EJP617_25840): PTS system glucose-specific transporter subunits IIBC [K02779; EC 2.7.1.199]
- ptsG (EJP617_22640): PTS system N-acetyl glucosamine specific transporter subunits IIABC [K02804; EC 2.7.1.193]
- scrA (EJP617_27600): hypothetical protein [K02810; EC 2.7.1.211]
- mtlA (EJP617_11070): PTS system, mannitol-specific enzyme IIABC components [K02800; EC 2.7.1.197]
- celC (EJP617_16600): PTS system, EIIA component [K02759; EC 2.7.1.196, 2.7.1.205]
- bglE (EJP617_16620): PTS system, Lactose/Cellobiose-specific family, IIB subunit [K02760; EC 2.7.1.196, 2.7.1.205]
- bglF (EJP617_16610): PTS system, lactose/cellobiose-specific family, IIC subunit [K02761]
- srlB (EJP617_05220): PTS system, glucitol/sorbitol-specific enzyme IIA component [K02781; EC 2.7.1.198]
- srlE (EJP617_05230): Glucitol/sorbitol-specific phosphotransferase enzyme IIB component [K02782; EC 2.7.1.198]
- srlA (EJP617_05240): Glucitol/sorbitol permease IIC component [K02783]
- fruB (EJP617_33610): bifunctional PTS system fructose-specific transporter subunit IIA/HPr protein [K11183; EC 2.7.1.202]
- fruA (EJP617_33590): PTS system fructose-specific transporter subunits IIBC [K02770; EC 2.7.1.202]
- fruK (EJP617_33600): 1-phosphofructokinase [K00882; EC 2.7.1.56]
- ptsP (EJP617_18600): fused phosphoenolpyruvate-protein phosphotransferase PtsP/GAF domain protein [K08484; EC 2.7.3.9]
- EJP617_14880: phosphohistidinoprotein-hexose phosphotransferase component of N-regulated PTS system (Npr) [K08485]
- ptsN (EJP617_14900): phosphotransferase system enzyme IIA [K02806; EC 2.7.1.-]

This pathway is Phosphotransferase system (PTS) - Erwinia sp. Ejp617.
KEGG pathway erj02060
Class: Environmental Information Processing > Membrane transport

The phosphoenolpyruvate (PEP)-dependent phosphotransferase system (PTS) is a major mechanism used by bacteria for uptake of carbohydrates, particularly hexoses, hexitols, and disaccharides, where the source of energy is from PEP. The PTS consists of two general components, enzyme I (EI) and histidine phosphocarrier protein (HPr), and of membrane-bound sugar specific permeases (enzymes II). Each enzyme II (EII) complex consists of one or two hydrophobic integral membrane domains (domains C and D) and two hydrophilic domains (domains A and B). EII complexes may exist as distinct proteins or as a single multidomain protein. The PTS catalyzes the uptake of carbohydrates and their conversion into their respective phosphoesters during transport. There are four successive phosphoryl transfers in the PTS. Initial autophosphorylation of EI, using PEP as a substrate, is followed by transfer of the phosphoryl group from EI to HPr. EIIA catalyzes the self-phosphoryl transfer from HPr after which the phosphoryl group is transferred to histidine or cysteine residues of EIIB. The sugar is transported through the membrane-bound EIIC and is phosphorylated by the appropriate sugar-specific EIIB.
